One subsystem of Path2Models BMID000000140761, a genome-scale metabolic model of Prochlorococcus marinus (strain MIT 9303): 1 reaction and 4 genes.
The model assigns no subsystems; reactions are grouped by the KEGG pathway of their KEGG reaction, so a group may be only a fragment of its pathway. Arrows are two-way because the pipeline did not curate directions.

- H(+) + malonyl-CoA(5-) + ADP + phosphate ⇌ acetyl-CoA(4-) + ATP + bicarbonate in the intracellular. Acetyl-CoA:carbon-dioxide ligase (ADP-forming) (EC 6.4.1.2), encoded by P9303_00311 or P9303_03221 or P9303_07821 or P9303_17311.

Subsystem: Tetracycline biosynthesis